Nitrogen metabolism in Streptomyces bingchenggensis (strain BCW-1)
Subsystem of Path2Models BMID000000140313, a genome-scale metabolic model of Streptomyces bingchenggensis (strain BCW-1). It holds 18 reactions and 60 genes.
The model assigns no subsystems; reactions are grouped by the KEGG pathway of their KEGG reaction, so a group may be only a fragment of its pathway. Arrows are two-way because the pipeline did not curate directions.

1. L-Glutamate:ammonia ligase (ADP-forming) (MNXR32767_i), EC 6.3.1.2
   H(+) + L-glutamine zwitterion + ADP + phosphate ⇌ NH4(+) + ATP + L-glutamate  (intracellular)
   Genes: SBI_01419 or SBI_02102 or SBI_02556 or SBI_07706 or SBI_07773 or SBI_03951 or MetaCyc_GHKA_1420_MONOMER or MetaCyc_GHKA_2106_MONOMER or MetaCyc_GHKA_2568_MONOMER or MetaCyc_GHKA_7784_MONOMER or MetaCyc_GHKA_7851_MONOMER

2. L-Glutamate:NADP+ oxidoreductase (transaminating) (MNXR31609_i), EC 1.4.1.13
   H(+) + 2-oxoglutarate + L-glutamine zwitterion + NADPH ⇌ NADP(+) + 2 L-glutamate  (intracellular)
   Genes: SBI_07946 or SBI_07947 or SBI_09043 or SBI_00098 or SBI_05195 or SBI_06507 or SBI_07533 or SBI_01594 or SBI_02669 or SBI_02673 or SBI_05526 or SBI_09547 or MetaCyc_GHKA_8024_MONOMER or MetaCyc_GHKA_8025_MONOMER or MetaCyc_GHKA_8659_MONOMER

3. L-glutamate:NAD+ oxidoreductase (transaminating) (MNXR31608_i), EC 1.4.1.14
   H(+) + NADH(2-) + 2-oxoglutarate + L-glutamine zwitterion ⇌ NAD(+) + 2 L-glutamate  (intracellular)
   Genes: SBI_07946 or SBI_07947 or SBI_09043 or SBI_00098 or SBI_05195 or SBI_06507 or SBI_07533 or SBI_01594 or SBI_02669 or SBI_02673 or SBI_05526 or SBI_09547 or MetaCyc_GHKA_8024_MONOMER or MetaCyc_GHKA_8025_MONOMER

4. L-glutamate:NAD+ oxidoreductase (deaminating) (MNXR32818_i), EC 1.4.1.2, 1.4.1.3, 1.4.1.4
   H2O + NAD(+) + L-glutamate ⇌ H(+) + NADH(2-) + NH4(+) + 2-oxoglutarate  (intracellular)
   Genes: SBI_06507 or SBI_07533 or SBI_00098 or SBI_05195 or SBI_07946 or SBI_07947 or SBI_09043 or MetaCyc_GHKA_917_MONOMER

5. L-Glutamate:NADP+ oxidoreductase (deaminating) (MNXR33333_i), EC 1.4.1.13, 1.4.1.2, 1.4.1.3, 1.4.1.4
   H2O + NADP(+) + L-glutamate ⇌ H(+) + NH4(+) + 2-oxoglutarate + NADPH  (intracellular)
   Genes: SBI_07533 or SBI_00098 or SBI_05195 or SBI_06507 or SBI_07946 or SBI_07947 or SBI_09043 or MetaCyc_GHKA_8024_MONOMER or MetaCyc_GHKA_8025_MONOMER or MetaCyc_GHKA_8659_MONOMER or MetaCyc_GHKA_98_MONOMER or MetaCyc_GHKA_5229_MONOMER or MetaCyc_GHKA_6570_MONOMER or MetaCyc_GHKA_7611_MONOMER

6. L-glutamate:ferredoxin oxidoreductase (transaminating) (MNXR35431_i), EC 1.4.7.1
   2 H(+) + 2 reduced ferredoxin + 2-oxoglutarate + L-glutamine zwitterion ⇌ 2 oxidized ferredoxin + 2 L-glutamate  (intracellular)
   Genes: MetaCyc_GHKA_953_MONOMER or MetaCyc_GHKA_8024_MONOMER or MetaCyc_GHKA_8025_MONOMER

7. nitrite:ferredoxin oxidoreductase (MNXR7602_i), EC 1.7.7.2
   nitrite + 2 oxidized ferredoxin + H2O ⇌ 2 reduced ferredoxin + nitrate  (intracellular)
   Genes: SBI_07352 or SBI_07961 or SBI_07962 or SBI_07963 or SBI_07964 or MetaCyc_GHKA_3254_MONOMER or MetaCyc_GHKA_8039_MONOMER or MetaCyc_GHKA_8040_MONOMER or MetaCyc_GHKA_8041_MONOMER or MetaCyc_GHKA_8042_MONOMER

8. Ammonia:ferredoxin oxidoreductase (MNXR56716_i), EC 1.7.7.1
   7 H(+) + nitrite + 6 reduced ferredoxin ⇌ NH4(+) + 6 oxidized ferredoxin + 2 H2O  (intracellular)
   Genes: SBI_07321 or SBI_07322 or SBI_07323

9. NIRBD-RXN.c (MNXR55793_i), EC 1.6.6.-, 1.7.1.4
   5 H(+) + 3 NADH(2-) + nitrite ⇌ NH4(+) + 2 H2O + 3 NAD(+)  (intracellular)
   Genes: SBI_07321 or SBI_07322 or SBI_07323

10. nitrite:NAD+ oxidoreductase (MNXR10236_i), EC 1.17.3.2, 1.7.1.1, 1.7.1.2
   H(+) + NADH(2-) + nitrate ⇌ nitrite + H2O + NAD(+)  (intracellular)
   Genes: SBI_07352 or SBI_07961 or SBI_07962 or SBI_07963 or SBI_07964

11. nitrite:acceptor oxidoreductase (MNXR56726_i), EC 1.7.99.4
   nitrite + H2O + an oxidized electron acceptor ⇌ nitrate + AH2  (intracellular)
   Genes: SBI_07352 or SBI_07961 or SBI_07962 or SBI_07963 or SBI_07964 or MetaCyc_GHKA_8039_MONOMER or MetaCyc_GHKA_8040_MONOMER or MetaCyc_GHKA_8041_MONOMER or MetaCyc_GHKA_8042_MONOMER

12. nitrite:NADP+ oxidoreductase (MNXR6576_i), EC 1.7.1.1, 1.7.1.2, 1.7.1.3
   H(+) + nitrate + NADPH ⇌ nitrite + H2O + NADP(+)  (intracellular)
   Genes: SBI_07352 or SBI_07961 or SBI_07962 or SBI_07963 or SBI_07964 or MetaCyc_GHKA_3254_MONOMER or MetaCyc_GHKA_8039_MONOMER or MetaCyc_GHKA_8040_MONOMER or MetaCyc_GHKA_8041_MONOMER or MetaCyc_GHKA_8042_MONOMER

13. Nitrite reductase (NAD(P)H) (MNXR55794_i), EC 1.7.1.4
   5 H(+) + nitrite + 3 NADPH ⇌ NH4(+) + 2 H2O + 3 NADP(+)  (intracellular)
   Genes: SBI_07321 or SBI_07322 or SBI_07323 or MetaCyc_GHKA_3023_MONOMER or MetaCyc_GHKA_7395_MONOMER or MetaCyc_GHKA_7396_MONOMER

14. ammonia:ferricytochrome-c oxidoreductase (MNXR16264_i), EC 1.7.2.2
   6 H(+) + nitrite + 6 ferrocytochrome c ⇌ NH4(+) + 2 H2O + 6 ferricytochrome c  (intracellular)
   Genes: SBI_07321 or SBI_07322 or SBI_07323

15. Carbon-dioxide:ammonia ligase (ADP-forming,carbamate-phosphorylating) (MNXR6370_i), EC 6.3.4.16
   3 H(+) + carbamoyl phosphate(2-) + 2 ADP + phosphate ⇌ CO(2) + NH4(+) + H2O + 2 ATP  (intracellular)
   Genes: MetaCyc_GHKA_2364_MONOMER or MetaCyc_GHKA_2365_MONOMER

16. carbonate hydro-lyase (carbon-dioxide-forming) (MNXR2856_i), EC 1.6.5.4, 4.2.1.1
   H(+) + bicarbonate ⇌ CO(2) + H2O  (intracellular)
   Genes: SBI_02533 or SBI_05829 or SBI_07869 or SBI_09572 or MetaCyc_GHKA_2545_MONOMER

17. Nitrile aminohydrolase (MNXR14622_i), EC 3.5.5.1, 3.5.5.2, 3.5.5.5, 3.5.5.7
   2 H2O + a nitrile ⇌ NH4(+) + fatty acid anion  (intracellular)
   Genes: MetaCyc_GHKA_3246_MONOMER or MetaCyc_GHKA_7844_MONOMER or MetaCyc_GHKA_9310_MONOMER

18. ethylnitronate:oxygen 2-oxidoreductase (nitrite-forming) (MNXR59104_i), EC 1.13.12.16
   H(+) + nitrite + H2O + flavin mononucleotide + acetaldehyde ⇌ FMNH2 + nitroethane + dioxygen  (intracellular)
   Genes: SBI_00333 or SBI_07161

Genes: SBI_07946, SBI_07947, SBI_09043, SBI_00098, SBI_05195, SBI_06507, SBI_07533, SBI_01594, SBI_02669, SBI_02673, SBI_05526, SBI_09547, MetaCyc_GHKA_8024_MONOMER, MetaCyc_GHKA_8025_MONOMER, MetaCyc_GHKA_8659_MONOMER, MetaCyc_GHKA_917_MONOMER, MetaCyc_GHKA_98_MONOMER, MetaCyc_GHKA_5229_MONOMER, MetaCyc_GHKA_6570_MONOMER, MetaCyc_GHKA_7611_MONOMER, SBI_01419, SBI_02102, SBI_02556, SBI_07706, SBI_07773, SBI_03951, MetaCyc_GHKA_1420_MONOMER, MetaCyc_GHKA_2106_MONOMER, MetaCyc_GHKA_2568_MONOMER, MetaCyc_GHKA_7784_MONOMER, MetaCyc_GHKA_7851_MONOMER, SBI_07352, SBI_07961, SBI_07962, SBI_07963, SBI_07964, MetaCyc_GHKA_8039_MONOMER, MetaCyc_GHKA_8040_MONOMER, MetaCyc_GHKA_8041_MONOMER, MetaCyc_GHKA_8042_MONOMER, SBI_00333, SBI_07161, SBI_07321, SBI_07322, SBI_07323, MetaCyc_GHKA_3023_MONOMER, MetaCyc_GHKA_7395_MONOMER, MetaCyc_GHKA_7396_MONOMER, SBI_02533, SBI_05829, SBI_07869, SBI_09572, MetaCyc_GHKA_2545_MONOMER, MetaCyc_GHKA_3254_MONOMER, MetaCyc_GHKA_2364_MONOMER, MetaCyc_GHKA_2365_MONOMER, MetaCyc_GHKA_953_MONOMER, MetaCyc_GHKA_3246_MONOMER, MetaCyc_GHKA_7844_MONOMER, MetaCyc_GHKA_9310_MONOMER